# Cardiolipin Biosynthesis CL(i-13:0/17:0/i-19:0/i-24:0) (SMP0690629)

Organism: Rattus norvegicus
Category: Metabolite Pathway / Metabolic
Propagated by homology from SMP0237352

## Summary
Cardiolipin (CL) is an important component of the inner mitochondrial membrane where it constitutes about 20% of the total lipid composition. It is essential for the optimal function of numerous enzymes that are involved in mitochondrial energy metabolism (Wikipedia). Cardiolipin biosynthesis occurs mainly in the mitochondria, but there also exists an alternative synthesis route for CDP-diacylglycerol that takes place in the endoplasmic reticulum. This second route may supplement this pathway. All membrane-localized enzymes are coloured dark green in the image. First, dihydroxyacetone phosphate (or glycerone phosphate) from glycolysis is used by the cytosolic enzyme glycerol-3-phosphate dehydrogenase [NAD(+)] to synthesize sn-glycerol 3-phosphate. Second, the mitochondrial outer membrane enzyme glycerol-3-phosphate acyltransferase esterifies an acyl-group to the sn-1 position of sn-glycerol 3-phosphate to form 1-acyl-sn-glycerol 3-phosphate (lysophosphatidic acid or LPA). Third, the enzyme 1-acyl-sn-glycerol-3-phosphate acyltransferase converts LPA into phosphatidic acid (PA or 1,2-diacyl-sn-glycerol 3-phosphate) by esterifying an acyl-group to the sn-2 position of the glycerol backbone. PA is then transferred to the inner mitochondrial membrane to continue cardiolipin synthesis. Fourth, magnesium-dependent phosphatidate cytidylyltransferase catalyzes the conversion of PA into CDP-diacylglycerol. Fifth, CDP-diacylglycerol--glycerol-3-phosphate 3-phosphatidyltransferase synthesizes phosphatidylglycerophosphate (PGP). Sixth, phosphatidylglycerophosphatase and protein-tyrosine phosphatase dephosphorylates PGP to form phosphatidylglycerol (PG). Last, cardiolipin synthase catalyzes the synthesis of cardiolipin by transferring a phosphatidyl group from a second CDP-diacylglycerol to PG. It requires a divalent metal cation cofactor.

## References
PMID 15057822, PMID 22673903, PMID 15489334, PMID 15632090